Lysine metabolism in an organism or community that the file does not name
Subsystem of bin_43_metaspades (gzampieri/coco_paper), a genome-scale metabolic model of an organism or community that the file does not name. It holds 16 reactions and 6 genes.
The model file names no subsystems; reactions are grouped by the subsystem or pathway that their identifiers have in BiGG, VMH, KEGG or MetaCyc, so a group may be only a fragment of its pathway.

reaction | equation | compartment | EC | gene rule | PMID
Lysine oxygenase | L-Lysine + O2 → CO2 + H+ + H2O + 5-Aminopentanamide | cytosol | 1.13.12.2 | - | -
APENTAMAH | H2O + 5-Aminopentanamide → 5-Aminopentanoate + Ammonia | cytosol | 3.5.1.30 | - | -
5-aminopentanoate:2-oxoglutarate aminotransferase | 2-Oxoglutarate + 5-Aminopentanoate ⇌ L-Glutamate + 5-Oxopentanoate | cytosol | 2.6.1.48 | - | -
2 aminoadipate transaminase | L-Glutamate + 2 Oxoadipate ⇌ 2-Oxoglutarate + L 2 Aminoadipate | cytosol | 2.6.1.39 | - | -
D Lysine2 oxoglutarate aminotransferase | 2-Oxoglutarate + D-Lysine ⇌ D-Glutamate + 6-Amino-2-oxohexanoate | cytosol | - | - | -
PPD2CSPp spontaneous cyclization reaction | 6-Amino-2-oxohexanoate ⇌ H2O + Delta1-Piperideine-2-carboxylate | cytosol | - | - | -
L PipecolateNADP 2 oxidoreductase | H+ + NADPH + Delta1-Piperideine-2-carboxylate → NADP+ + L-Pipecolate | cytosol | 1.5.1.21 | - | -
L Pipecolateoxygen 1 6 oxidoreductase | O2 + L-Pipecolate → H+ + Hydrogen peroxide + 2,3,4,5-Tetrahydropyridine-2-carboxylate | cytosol | 1.5.3.7 | - | -
AAPSAS | H+ + H2O + 2,3,4,5-Tetrahydropyridine-2-carboxylate ⇌ L 2 Aminoadipate 6 semialdehyde | cytosol | 1.2.1.31, 1.4.1.18 | - | -
L-aminoadipate-semialdehyde dehydrogenase (NADH) | H2O + NAD+ + L 2 Aminoadipate 6 semialdehyde → 2 H+ + NADH + L 2 Aminoadipate | cytosol | 1.2.1.31 | - | -
Glutarate-semialdehyde:NAD+ oxidoreductase | H2O + NAD+ + 5-Oxopentanoate → 2 H+ + NADH + Glutarate | cytosol | 1.2.1.20 | bin_43_metaspades__1_436 or bin_43_metaspades__2_276 | -
Glutaryl-CoA synthetase | ATP + CoA + Glutarate → ADP + Phosphate + Glutaryl-CoA | cytosol | 6.2.1.6 | bin_43_metaspades__2_735 | -
Glutaryl-CoA dehydrogenase (citosol) | FAD + H+ + Glutaryl-CoA → Crotonoyl-CoA + CO2 + FADH2 | cytosol | 1.3.99.7 | bin_43_metaspades__2_279 | -
Lysine racemase | L-Lysine ⇌ D-Lysine | cytosol | 5.1.1.9 | - | -
2 Oxoadipatelipoamde 2 oxidoreductase decarboxylating and acceptor succinylating | H+ + 2 Oxoadipate + Lipoamide → CO2 + S-Glutaryldihydrolipoamide | cytosol | 1.2.4.2 | bin_43_metaspades__1_424 | -
Glutaryl CoAdihydrolipoamide S succinyltransferase | CoA + S-Glutaryldihydrolipoamide → Dihydrolipoamide + Glutaryl-CoA | cytosol | 2.3.1.61 | bin_43_metaspades__1_425 | -